A KEGG organism pathway
Organism: Arthrobacter sp. NyZ413 (Prokaryotes > Bacteria > Actinomycetota > Arthrobacter)
Projected from a reference pathway through KEGG orthologs, so not all of it need apply to this organism.

Reactions:
- Digalactosylceramide => Galactosylceramide. Digalactosylceramide + H2O <=> Galactosylceramide + D-Galactose (R04019, EC 3.2.1.22). Catalysed by alpha-galactosidase: ABCW42_17220.
- GM4 => Galactosylceramide. Galactosylceramide + N-Acetylneuraminate <=> GM4 + H2O (R04018, EC 3.2.1.18). Catalysed by sialidase-1: ABCW42_05095, ABCW42_17940.
- alpha-D-Galactosyl-(1->4)-beta-D-galactosyl-(1->4)-beta-D-glucosyl-(1<->1)-ceramide => Lactosylceramide. alpha-D-Galactosyl-(1->4)-beta-D-galactosyl-(1->4)-beta-D-glucosyl-(1<->1)-ceramide + H2O <=> D-Galactose + Lactosylceramide (R03618, EC 3.2.1.22). Catalysed by alpha-galactosidase: ABCW42_17220.
- GM3 => Lactosylceramide. Lactosylceramide + N-Acetylneuraminate <=> GM3 + H2O (R03491, EC 3.2.1.18). Catalysed by sialidase-1: ABCW42_05095, ABCW42_17940.

The pathway described above: Sphingolipid metabolism - Arthrobacter sp. NyZ413
KEGG pathway artn00600
Class: Metabolism > Lipid metabolism
